One subsystem of SRR9222117.asm1 (Gibbons-Lab/2021_microbiome_course_data), a genome-scale metabolic model of an organism or community that the file does not name: 10 reactions and 7 genes.
The model file names no subsystems; reactions are grouped by the subsystem or pathway that their identifiers have in BiGG, VMH, KEGG or MetaCyc, so a group may be only a fragment of its pathway.

reaction | equation | compartment | EC | gene rule | PMID
Murein D,D-carboxypeptidase (murein5p3p) (periplasm) | H2O + Two linked disacharide pentapeptide and tripeptide murein units (uncrosslinked, middle of chain) -> D-Alanine + Two linked disacharide tetrapeptide and tripeptide murein units (uncrosslinked, middle of chain) | periplasm | 3.4.16.4 | k141_79_158 | -
Murein polymerizing transglycosylase | 2 Undecaprenyl-diphospho-N-acetylmuramoyl-(N-acetylglucosamine)-L-ala-D-glu-meso-2,6-diaminopimeloyl-D-ala-D-ala [cytosol] -> 2 H+ [cytosol] + Two linked disacharide pentapeptide murein units (uncrosslinked, middle of chain) [periplasm] + 2 Undecaprenyl diphosphate [cytosol] | several | - | k141_115_88 or k141_144_35 or k141_19_10 or k141_19_6 or (k141_115_88 and k141_19_6) or (k141_144_35 and k141_19_6) | -
Murein crosslinking transpeptidase 1A:(A2pm->D-ala) (periplasm) | Two linked disacharide pentapeptide murein units (uncrosslinked, middle of chain) -> D-Alanine + Two disacharide linked murein units, pentapeptide crosslinked tetrapeptide (A2pm->D-ala) (middle of chain) | periplasm | - | k141_115_88 or k141_144_35 or k141_178_24 or k141_19_10 or k141_19_11 | -
Murein D,D-carboxypeptidase (murein5px4p) (periplasm) | H2O + Two disacharide linked murein units, pentapeptide crosslinked tetrapeptide (A2pm->D-ala) (middle of chain) -> D-Alanine + Two disacharide linked murein units, tetrapeptide corsslinked tetrapeptide (A2pm->D-ala) (middle of chain) | periplasm | 3.4.16.4 | k141_79_158 | -
Murein crosslinking transpeptidase 1B:(A2pm->A2pm) (periplasm) | Two linked disacharide pentapeptide murein units (uncrosslinked, middle of chain) -> D-Alanyl-D-alanine + Two disacharide linked murein units, pentapeptide corsslinked tripeptide (A2pm->A2pm) (middle of chain) | periplasm | - | k141_115_88 or k141_144_35 or k141_178_24 or k141_19_10 | -
Murein D,D-carboxypeptidase (murein5p5p) (periplasm) | H2O + Two linked disacharide pentapeptide murein units (uncrosslinked, middle of chain) -> D-Alanine + Two linked disacharide pentapeptide and tetrapeptide murein units (uncrosslinked, middle of chain) | periplasm | 3.4.16.4 | k141_79_158 | -
Murein D,D-carboxypeptidase (murein5p4p) (periplasm) | H2O + Two linked disacharide pentapeptide and tetrapeptide murein units (uncrosslinked, middle of chain) -> D-Alanine + Two linked disacharide tetrapeptide murein units (uncrosslinked, middle of chain) | periplasm | 3.4.16.4 | k141_79_158 | -
Murein polymerizing transglycosylase 2 (three linked units) | Two linked disacharide pentapeptide murein units (uncrosslinked, middle of chain) [periplasm] + Undecaprenyl-diphospho-N-acetylmuramoyl-(N-acetylglucosamine)-L-ala-D-glu-meso-2,6-diaminopimeloyl-D-ala-D-ala [cytosol] -> H+ [cytosol] + Three linked disacharide pentapeptide murein units (uncrosslinked, middle of chain) [periplasm] + Undecaprenyl diphosphate [cytosol] | several | - | k141_115_88 or k141_144_35 or k141_19_6 or (k141_115_88 and k141_19_6) or (k141_144_35 and k141_19_6) | -
Murein crosslinking transpeptidase 1A:(A2pm->D-ala) (periplasm) | Three linked disacharide pentapeptide murein units (uncrosslinked, middle of chain) -> 2 D-Alanine + Three disacharide linked murein units (pentapeptide crosslinked tetrapeptide (A2pm->D-ala) tetrapeptide corsslinked tetrapeptide (A2pm->D-ala)) (middle of chain) | periplasm | - | k141_115_88 or k141_144_35 or k141_178_24 or k141_19_10 or k141_19_11 | -
Murein D,D-carboxypeptidase (murein5px4px4p) (periplasm) | H2O + Three disacharide linked murein units (pentapeptide crosslinked tetrapeptide (A2pm->D-ala) tetrapeptide corsslinked tetrapeptide (A2pm->D-ala)) (middle of chain) -> D-Alanine + Three disacharide linked murein units (tetrapeptide crosslinked tetrapeptide (A2pm->D-ala) & tetrapeptide corsslinked tetrapeptide (A2pm->D-ala)) (middle of chain) | periplasm | 3.4.16.4 | k141_79_158 | -

Genes: k141_115_88, k141_144_35, k141_178_24, k141_19_10, k141_19_11, k141_79_158, k141_19_6

Subsystem: Murein Biosynthesis